sucrose degradation III (sucrose invertase) in an organism or community that the file does not name
Subsystem of GCA_003479805.1 (dienerlab/2026_strain_course), a genome-scale metabolic model of an organism or community that the file does not name. It holds 48 reactions and 2 genes.

- H2O + Sucrose -> D-Glucose + D-Fructose in the cytosol. sucrose glucohydrolase (EC 3.2.1.26, 3.2.1.48), encoded by QUHV01000004_1_46.
- ATP + D-Glucose -> H+ + ADP + D-glucose-6-phosphate in the cytosol. ATP:D-glucose 6-phosphotransferase (EC 2.7.1.1, 2.7.1.2), no gene assigned.
- D-glucose-6-phosphate <-> D-fructose-6-phosphate in the cytosol. D-glucose-6-phosphate aldose-ketose-isomerase (EC 5.3.1.9), encoded by QUHV01000003_1_66.
- beta-D-Glucose 6-phosphate <-> D-fructose-6-phosphate in the cytosol. beta-D-Glucose 6-phosphate ketol-isomerase (EC 5.3.1.9), encoded by QUHV01000003_1_66.
- D-glucose-6-phosphate <-> beta-D-Glucose 6-phosphate in the cytosol. alpha-D-Glucose 6-phosphate ketol-isomerase (EC 5.3.1.9), encoded by QUHV01000003_1_66.
- D-Glucose + ITP -> H+ + D-glucose-6-phosphate + IDP in the cytosol. ITP:D-glucose 6-phosphotransferase (EC 2.7.1.1, 2.7.1.2), no gene assigned.
- D-Glucose + dATP -> H+ + D-glucose-6-phosphate + dADP in the cytosol. dATP:D-glucose 6-phosphotransferase (EC 2.7.1.1, 2.7.1.2), no gene assigned.
- ATP + D-Fructose -> H+ + ADP + D-fructose-6-phosphate in the cytosol. ATP:D-fructose 6-phosphotransferase (EC 2.7.1.4), no gene assigned.
- ITP + D-Fructose -> H+ + IDP + D-fructose-6-phosphate in the cytosol. ITP:D-fructose 6-phosphotransferase (EC 2.7.1.1, 2.7.1.2), no gene assigned.
- D-Fructose + dATP -> H+ + D-fructose-6-phosphate + dADP in the cytosol. dATP:D-fructose 6-phosphotransferase (EC 2.7.1.1, 2.7.1.2), no gene assigned.
- ATP + D-Fructose -> H+ + ADP + 6-O-phosphonato-beta-D-fructofuranose in the cytosol. ATP:D-fructose 6-phosphotransferase (EC 2.7.1.4), no gene assigned.
- 6-O-phosphonato-alpha-D-glucopyranose <-> 6-O-phosphonato-beta-D-fructofuranose in the cytosol. alpha-D-Glucose 6-phosphate ketol-isomerase (EC 5.3.1.9), encoded by QUHV01000003_1_66.
- ITP + D-Fructose -> H+ + IDP + 6-O-phosphonato-beta-D-fructofuranose in the cytosol. ITP:D-fructose 6-phosphotransferase (EC 2.7.1.1, 2.7.1.2), no gene assigned.
- D-Fructose + dATP -> H+ + dADP + 6-O-phosphonato-beta-D-fructofuranose in the cytosol. dATP:D-fructose 6-phosphotransferase (EC 2.7.1.1, 2.7.1.2), no gene assigned.
- ATP + D-Mannose -> H+ + ADP + D-mannose-6-phosphate in the cytosol. ATP:D-mannose 6-phosphotransferase (EC 2.7.1.1, 2.7.1.2), no gene assigned.
- ITP + D-Mannose -> H+ + IDP + D-mannose-6-phosphate in the cytosol. ITP:D-mannose 6-phosphotransferase (EC 2.7.1.1, 2.7.1.2), no gene assigned.
- dATP + D-Mannose -> H+ + D-mannose-6-phosphate + dADP in the cytosol. dATP:D-mannose 6-phosphotransferase (EC 2.7.1.1, 2.7.1.2), no gene assigned.
- beta-D-Glucose + ATP -> H+ + ADP + beta-D-Glucose 6-phosphate in the cytosol. ATP:beta-D-glucose 6-phosphotransferase (EC 2.7.1.1, 2.7.1.2), no gene assigned.
- ATP + GLUM -> H+ + ADP + D-Glucosamine phosphate in the cytosol. ATP:D-glucosamine 6-phosphotransferase (EC 2.7.1.1, 2.7.1.2), no gene assigned.
- ITP + GLUM -> H+ + IDP + D-Glucosamine phosphate in the cytosol. ITP:D-glucosamine 6-phosphotransferase (EC 2.7.1.1, 2.7.1.2), no gene assigned.
- dATP + GLUM -> H+ + D-Glucosamine phosphate + dADP in the cytosol. dATP:D-glucosamine 6-phosphotransferase (EC 2.7.1.1, 2.7.1.2), no gene assigned.
- H2O + Melitose -> D-Fructose + Melibiose in the cytosol. Raffinose fructohydrolase (EC 3.2.1.26, 3.2.1.48), encoded by QUHV01000004_1_46.
- ATP + D-Hexose -> ADP + D-Hexose 6-phosphate in the cytosol. ATP:D-hexose 6-phosphotransferase (EC 2.7.1.1, 2.7.1.2), no gene assigned.
- ITP + D-Hexose -> IDP + D-Hexose 6-phosphate in the cytosol. ITP:D-hexose 6-phosphotransferase (EC 2.7.1.1, 2.7.1.2), no gene assigned.
- dATP + D-Hexose -> dADP + D-Hexose 6-phosphate in the cytosol. dATP:D-hexose 6-phosphotransferase (EC 2.7.1.1, 2.7.1.2), no gene assigned.
- ATP + Sorbitol -> H+ + ADP + Sorbitol 6-phosphate in the cytosol. ATP:D-hexose 6-phosphotransferase (EC 2.7.1.1, 2.7.1.2), no gene assigned.
- ITP + Sorbitol -> H+ + IDP + Sorbitol 6-phosphate in the cytosol. ITP:D-hexose 6-phosphotransferase (EC 2.7.1.1, 2.7.1.2), no gene assigned.
- dATP + Sorbitol -> H+ + dADP + Sorbitol 6-phosphate in the cytosol. dATP:D-hexose 6-phosphotransferase (EC 2.7.1.1, 2.7.1.2), no gene assigned.
- H2O + Stachyose -> D-Fructose + Manninotriose in the cytosol. Stachyose fructohydrolase (EC 3.2.1.26, 3.2.1.48), encoded by QUHV01000004_1_46.
- H2O + 6-Phosphosucrose -> D-glucose-6-phosphate + D-Fructose in the cytosol. Sucrose 6-phosphate fructohydrolase (EC 3.2.1.26, 3.2.1.48), encoded by QUHV01000004_1_46.
- beta-D-Glucose + ITP -> H+ + IDP + beta-D-Glucose 6-phosphate in the cytosol. ITP:D-glucose 6-phosphotransferase (EC 2.7.1.1, 2.7.1.2), no gene assigned.
- H2O + Sucrose -> ALPHA-D-GLUCOSE + FRUCTOSE in the cytosol. sucrose alpha-glucohydrolase (EC 3.2.1.26, 3.2.1.48), encoded by QUHV01000004_1_46.
- ITP + ALPHA-D-GLUCOSE -> H+ + IDP + 6-O-phosphonato-alpha-D-glucopyranose in the cytosol. ITP:D-glucose 6-phosphotransferase (EC 2.7.1.1, 2.7.1.2), no gene assigned.
- dATP + ALPHA-D-GLUCOSE -> H+ + dADP + 6-O-phosphonato-alpha-D-glucopyranose in the cytosol. dATP:D-glucose 6-phosphotransferase (EC 2.7.1.1, 2.7.1.2), no gene assigned.
- ATP + ALPHA-D-GLUCOSE -> H+ + ADP + 6-O-phosphonato-alpha-D-glucopyranose in the cytosol. ATP:alpha-D-glucose 6-phosphotransferase (EC 2.7.1.1, 2.7.1.2), no gene assigned.
- ATP + FRUCTOSE -> H+ + ADP + 6-O-phosphonato-beta-D-fructofuranose in the cytosol. ATP:D-fructose 6-phosphotransferase (EC 2.7.1.4), no gene assigned.
- beta-D-Glucose + dATP -> H+ + dADP + beta-D-Glucose 6-phosphate in the cytosol. dATP:D-glucose 6-phosphotransferase (EC 2.7.1.1, 2.7.1.2), no gene assigned.
- ATP + ALPHA-D-MANNOSE -> H+ + ADP + D-mannose-6-phosphate in the cytosol. ATP:D-mannose 6-phosphotransferase (EC 2.7.1.1, 2.7.1.2), no gene assigned.
- ATP + beta-D-Mannose -> H+ + ADP + D-mannose-6-phosphate in the cytosol. ATP:D-mannose 6-phosphotransferase (EC 2.7.1.1, 2.7.1.2), no gene assigned.
- ITP + ALPHA-D-MANNOSE -> H+ + IDP + D-mannose-6-phosphate in the cytosol. ITP:D-mannose 6-phosphotransferase (EC 2.7.1.1, 2.7.1.2), no gene assigned.
- ITP + beta-D-Mannose -> H+ + IDP + D-mannose-6-phosphate in the cytosol. ITP:D-mannose 6-phosphotransferase (EC 2.7.1.1, 2.7.1.2), no gene assigned.
- dATP + ALPHA-D-MANNOSE -> H+ + D-mannose-6-phosphate + dADP in the cytosol. dATP:D-mannose 6-phosphotransferase (EC 2.7.1.1, 2.7.1.2), no gene assigned.
- dATP + beta-D-Mannose -> H+ + D-mannose-6-phosphate + dADP in the cytosol. dATP:D-mannose 6-phosphotransferase (EC 2.7.1.1, 2.7.1.2), no gene assigned.
- ATP + beta-D-Glucosamine -> H+ + ADP + D-Glucosamine phosphate in the cytosol. ATP:D-glucosamine 6-phosphotransferase (EC 2.7.1.1, 2.7.1.2), no gene assigned.
- ITP + beta-D-Glucosamine -> H+ + IDP + D-Glucosamine phosphate in the cytosol. ITP:D-glucosamine 6-phosphotransferase (EC 2.7.1.1, 2.7.1.2), no gene assigned.
- dATP + beta-D-Glucosamine -> H+ + D-Glucosamine phosphate + dADP in the cytosol. dATP:D-glucosamine 6-phosphotransferase (EC 2.7.1.1, 2.7.1.2), no gene assigned.
- H2O + 6-Phosphosucrose -> 6-O-phosphonato-alpha-D-glucopyranose + FRUCTOSE in the cytosol. R06102 (EC 3.2.1.26, 3.2.1.48), encoded by QUHV01000004_1_46.
- H2O + Sucrose -> D-Fructose + ALPHA-D-GLUCOSE in the cytosol. sucrose alpha-glucohydrolase (EC 3.2.1.26, 3.2.1.48), encoded by QUHV01000004_1_46.